Shewanella_oneidensis_MR-1_SEED_model (yw595/SEED): Valine, leucine and isoleucine degradation
Organism: Shewanella oneidensis
7 reactions and 4 genes.
The model file names no subsystems; reactions are grouped by the subsystem or pathway that their identifiers have in BiGG, VMH, KEGG or MetaCyc, so a group may be only a fragment of its pathway.

1. L-Isoleucine:2-oxoglutarate aminotransferase, EC 2.6.1.42
   2-Oxoglutarate + L-Isoleucine <=> L-Glutamate + 3MOP  (cytosol)
   Genes: peg.307

2. L-Leucine:2-oxoglutarate aminotransferase, EC 2.6.1.6
   2-Oxoglutarate + L-Leucine <=> L-Glutamate + 4MOP  (cytosol)
   Genes: peg.307

3. L-Valine:2-oxoglutarate aminotransferase, EC 2.6.1.6
   2-Oxoglutarate + L-Valine <=> L-Glutamate + 3-Methyl-2-oxobutanoate  (cytosol)
   Genes: peg.307

4. L-Valine:NAD+ oxidoreductase(deaminating), EC 1.4.1.9
   H2O + NAD + L-Valine <=> NADH + NH3 + H+ + 3-Methyl-2-oxobutanoate  (cytosol)
   Genes: peg.2356

5. L-leucine:NAD+ oxidoreductase(deaminating), EC 1.4.1.9
   H2O + NAD + L-Leucine <=> NADH + NH3 + H+ + 4MOP  (cytosol)
   Genes: peg.2356

6. 3-Methylcrotonoyl-CoA:carbon-dioxide ligase (ADP-forming), EC 6.4.1.4
   ATP + H2CO3 + Dimethylacryloyl-CoA => ADP + Phosphate + H+ + 3-Methylglutaconyl-CoA  (cytosol)
   Genes: peg.1700andpeg.1702

7. (S)-3-Hydroxy-3-methylglutaryl-CoA hydro-lyase, EC 4.2.1.18
   H2O + 3-Methylglutaconyl-CoA => HMG-CoA  (cytosol)
   Genes: peg.1701